Organism: Escherichia coli (strain K12 / MC4100 / BW2952)
Category: Metabolite Pathway / Metabolic
Propagated by homology from SMP0641560

Description:
Phospholipids are membrane components in E. coli. The major phospholipids of E. coli are phosphatidylethanolamine, phosphatidylglycerol, and cardiolipin. All phospholipids contain sn-glycerol-3-phosphate esterified with fatty acids at the sn-1 and sn-2 positions. The reaction starts from a glycerone phosphate (dihydroxyacetone phosphate) produced in glycolysis. The glycerone phosphate is transformed into an sn-glycerol 3-phosphate (glycerol 3 phosphate) by NADPH-driven glycerol-3-phosphate dehydrogenase. sn-Glycerol 3-phosphate is transformed to a 1-acyl-sn-glycerol 3-phosphate (lysophosphatidic acid). This can be achieved by an sn-glycerol-3-phosphate acyltransferase that interacts either with a long-chain acyl-CoA or with an acyl-[acp]. The 1-acyl-sn-glycerol 3-phosphate is transformed into a 1,2-diacyl-sn-glycerol 3-phosphate (phosphatidic acid) through a 1-acylglycerol-3-phosphate O-acyltransferase. This compound is then converted into a CPD-diacylglycerol through a CTP phosphatidate cytididyltransferase. CPD-diacylglycerol can be transformed either into an L-1-phosphatidylserine or an L-1-phosphatidylglycerol-phosphate through a phosphatidylserine synthase or a phosphatidylglycerophosphate synthase, respectively. The L-1-phosphatidylserine transforms into L-1-phosphatidylethanolamine through a phosphatidylserine decarboxylase. On the other hand, L-1-phosphatidylglycerol-phosphate gets transformed into an L-1-phosphatidyl-glycerol through a phosphatidylglycerophosphatase. These 2 products combine to produce a cardiolipin and an ethanolamine. The L-1 phosphatidyl-glycerol can also interact with cardiolipin synthase resulting in a glycerol and a cardiolipin.

Pathway: Cardiolipin Biosynthesis CL(16:1(9Z)/19:0cycw7/14:0/19:0cycw7) (SMP0670568)